Pentose and glucuronate interconversions in Actinomyces turicensis ACS-279-V-Col4
Subsystem of AGORA 1.03 Actinomyces turicensis ACS-279-V-Col4, a genome-scale metabolic model of Actinomyces turicensis ACS-279-V-Col4. It holds 7 reactions and 11 genes.

1. L-arabinitol:NADP oxidoreductase
   L-arabinitol + NADP+ <=> L-arabinose + H+ + NADPH  (cytosol)
   Genes: g.28017.CDS.801 or g.28017.CDS.199

2. L-arabinose isomerase, EC 5.3.1.4, 5.3.1.5
   L-arabinose <=> L-Ribulose  (cytosol)
   Genes: g.28017.CDS.1301

3. lacaldehyde reductase (R-propane-1,2-diol forming), EC 1.1.1.77
   H+ + (R)-lactaldehyde + NADH <=> (R)-propane-1,2-diol + NAD+  (cytosol)
   Genes: g.28017.CDS.528

4. L-ribulose-5-phosphate 3-epimerase
   L-Ribulose 5-phosphate <=> L-Xylulose 5-phosphate  (cytosol)
   Genes: 883077.3.peg.811

5. L-ribulose-phosphate 4-epimerase, EC 5.1.3.4
   L-Ribulose 5-phosphate <=> D-xylulose 5-phosphate(2-)  (cytosol)
   Genes: g.28017.CDS.1202 or (g.28017.CDS.1002 or g.28017.CDS.355)

6. Rhamnulokinase
   ATP + L-xylulose <=> ADP + H+ + L-Xylulose 1-phosphate  (cytosol)
   Genes: g.28017.CDS.947

7. xylose isomerase, EC 5.3.1.5
   aldehydo-D-xylose <=> D-xylulose  (cytosol)
   Genes: g.28017.CDS.446 or g.28017.CDS.1653